One subsystem of 525284.18 (emmamglass/Gardnerella_Pangenome), a genome-scale metabolic model of Gardnerella vaginalis ATCC 14019: 5 reactions and 6 genes.
The model file names no subsystems; reactions are grouped by the subsystem or pathway that their identifiers have in BiGG, VMH, KEGG or MetaCyc, so a group may be only a fragment of its pathway.
Gene identifiers with a prefix, such as gvg:HMPREF0421_20527, appear to be sequence matches in KEGG and can belong to other species.

- 2-Hydroxybutyrate + NAD ⇌ 2-Oxobutyrate + NADH + H+ in the cytosol. 2-Hydroxybutyrate:NAD+ oxidoreductase (EC 1.1.1.27), encoded by gvg:HMPREF0421_20527 or gvg:HMPREF0421_20719.
- CoA + 2-Oxobutyrate ⇌ Formate + Propionyl-CoA in the cytosol. 2-Oxobutanoate formate lyase (EC 2.3.1.-, 2.3.1.54), encoded by gvg:HMPREF0421_20633.
- Propionyl-CoA + Phosphate ⇌ Propionyl phosphate + CoA in the cytosol. PTAALT-RXN (EC 2.3.1.-, 2.3.1.222, 2.3.1.8), encoded by gvg:HMPREF0421_20575.
- Propionate + ATP ⇌ ADP + Propionyl phosphate in the cytosol. ATP:propanoate phosphotransferase (EC 2.7.2.1, 2.7.2.15), encoded by gvg:HMPREF0421_20574.
- 1,2-Propanediol + NAD ⇌ L-Lactaldehyde + NADH + H+ in the cytosol. Propane-1,2-diol:NAD+ oxidoreductase (EC 1.1.1.77), encoded by gvh:HMPREF9231_0868.

Subsystem: Propanoate metabolism